A KEGG organism pathway
Organism: Acinetobacter sp. Tol 5 (Prokaryotes > Bacteria > other Gammaproteobacteria > Acinetobacter)
Genes are placed on KEGG's reference pathway by orthology. The organism may not use every step.

Reaction sequence 1 (genes listed for only part of it)
1) 5-Phospho-alpha-D-ribose 1-diphosphate <=> 1-(5-Phospho-D-ribosyl)-ATP. 1-(5-Phospho-D-ribosyl)-ATP + Diphosphate <=> ATP + 5-Phospho-alpha-D-ribose 1-diphosphate (R01071, EC 2.4.2.17). Catalysed by ATP phosphoribosyltransferase: hisG (TOL5_07260); ATP phosphoribosyltransferase regulatory subunit: hisZ (TOL5_25410).
2) 1-(5-Phospho-D-ribosyl)-ATP => Phosphoribosyl-AMP. 1-(5-Phospho-D-ribosyl)-ATP + H2O <=> Phosphoribosyl-AMP + Diphosphate (R04035, EC 3.6.1.31). Catalysed by phosphoribosyl-AMP cyclohydrolase / phosphoribosyl-ATP pyrophosphohydrolase: hisI (TOL5_38800).
3) Phosphoribosyl-AMP => 5-(5-Phospho-D-ribosylaminoformimino)-1-(5-phosphoribosyl)-imidazole-4-carboxamide. Phosphoribosyl-AMP + H2O <=> 5-(5-Phospho-D-ribosylaminoformimino)-1-(5-phosphoribosyl)-imidazole-4-carboxamide (R04037, EC 3.5.4.19). Catalysed by phosphoribosyl-AMP cyclohydrolase / phosphoribosyl-ATP pyrophosphohydrolase: hisI.
4) 5-(5-Phospho-D-ribosylaminoformimino)-1-(5-phosphoribosyl)-imidazole-4-carboxamide => N-(5'-Phospho-D-1'-ribulosylformimino)-5-amino-1-(5''-phospho-D-ribosyl)-4-imidazolecarboxamide. Reaction R04640. No gene is listed for this step.
5) N-(5'-Phospho-D-1'-ribulosylformimino)-5-amino-1-(5''-phospho-D-ribosyl)-4-imidazolecarboxamide => D-erythro-1-(Imidazol-4-yl)glycerol 3-phosphate. N-(5'-Phospho-D-1'-ribulosylformimino)-5-amino-1-(5''-phospho-D-ribosyl)-4-imidazolecarboxamide + L-Glutamine <=> D-erythro-1-(Imidazol-4-yl)glycerol 3-phosphate + 1-(5'-Phosphoribosyl)-5-amino-4-imidazolecarboxamide + L-Glutamate (R04558, EC 4.3.2.10). Catalysed by imidazole glycerol-phosphate synthase subunit HisF: hisF (TOL5_39560); imidazole glycerol-phosphate synthase subunit HisH: hisH (TOL5_39440).
6) D-erythro-1-(Imidazol-4-yl)glycerol 3-phosphate => 3-(Imidazol-4-yl)-2-oxopropyl phosphate. Reaction R03457. No gene is listed for this step.
7) 3-(Imidazol-4-yl)-2-oxopropyl phosphate <=> L-Histidinol phosphate. L-Histidinol phosphate + 2-Oxoglutarate <=> 3-(Imidazol-4-yl)-2-oxopropyl phosphate + L-Glutamate (R03243, EC 2.6.1.9). Catalysed by histidinol-phosphate aminotransferase: hisC (TOL5_07290).
8) L-Histidinol phosphate => L-Histidinol. Reaction R03013. No gene is listed for this step.
9) L-Histidinol => L-Histidinal. L-Histidinol + NAD+ <=> L-Histidinal + NADH + H+ (R03012, EC 1.1.1.23). Catalysed by histidinol dehydrogenase: hisD (TOL5_07280).
10) L-Histidinal => L-Histidine. L-Histidinal + H2O + NAD+ <=> L-Histidine + NADH + H+ (R01163, EC 1.1.1.23). Catalysed by histidinol dehydrogenase: hisD.

Reaction sequence 2 (genes listed for only part of it)
1) L-Histidine => Urocanate. L-Histidine <=> Urocanate + Ammonia (R01168, EC 4.3.1.3). Catalysed by histidine ammonia-lyase: hutH (TOL5_27940).
2) Urocanate => 4-Imidazolone-5-propanoate. 4-Imidazolone-5-propanoate <=> Urocanate + H2O (R02914, EC 4.2.1.49). Catalysed by urocanate hydratase: hutU (TOL5_27950).
3) 4-Imidazolone-5-propanoate => N-Formimino-L-glutamate. 4-Imidazolone-5-propanoate + H2O <=> N-Formimino-L-glutamate (R02288, EC 3.5.2.7). Catalysed by imidazolonepropionase: hutI (TOL5_27920).
4) N-Formimino-L-glutamate => N-Formyl-L-glutamate. Reaction R02286. No gene is listed for this step.
5) N-Formyl-L-glutamate => L-Glutamate. Reaction R00525. No gene is listed for this step.
* Alternative to steps 4-5: N-Formimino-L-glutamate => L-Glutamate. N-Formimino-L-glutamate + H2O <=> L-Glutamate + Formamide (R02285, EC 3.5.3.8). Catalysed by formiminoglutamase: hutG (TOL5_27910).

Further reactions
* L-Glutamate + L-Cysteine => gamma-L-Glutamyl-L-cysteine. ATP + L-Glutamate + L-Cysteine <=> ADP + Orthophosphate + gamma-L-Glutamyl-L-cysteine (R00894, EC 6.3.2.2). Catalysed by glutamate---cysteine ligase: gshA (TOL5_01380).

Name of this pathway: Histidine metabolism - Acinetobacter sp. Tol 5
KEGG pathway aciz00340
Class: Metabolism > Amino acid metabolism

Modules complete in this genome
* Histidine biosynthesis, PRPP => histidine (M00026)
* Histidine degradation, histidine => N-formiminoglutamate => glutamate (M00045)
